# Microbial metabolism in diverse environments - Rhodococcus sp. JVH1 (part 2 of 3)
KEGG pathway rhoj01120
Organism: Rhodococcus sp. JVH1 (Prokaryotes > Bacteria > Actinomycetota > Rhodococcus)
Derived from the reference map by orthology, which does not show that the pathway is active here.
Only part of this genome's gene assignments is listed here.

Further reactions:
* 2-Oxoglutarate <=> L-Glutamate. L-Glutamate + NADP+ + H2O <=> 2-Oxoglutarate + Ammonia + NADPH + H+ (R00248, EC 1.4.1.13, 1.4.1.3, 1.4.1.4). Catalysed by glutamate dehydrogenase (NAD(P)+): JVH1_34940; glutamate dehydrogenase (NADP+): gdhA (JVH1_30325); glutamate synthase (NADPH) large chain: gltB (JVH1_18040), JVH1_28355, gltB (JVH1_32690).
* L-2-Aminoadipate 6-semialdehyde <=> L-2-Aminoadipate (R13037). Catalysed by L-aminoadipate-semialdehyde dehydrogenase: JVH1_04930.
* Glycine <=> L-Serine. 5,10-Methylenetetrahydrofolate + Glycine + H2O <=> Tetrahydrofolate + L-Serine (R00945, EC 2.1.2.1). Catalysed by glycine hydroxymethyltransferase: glyA (JVH1_07055), glyA (JVH1_22330), glyA (JVH1_28235).
* 2-Phospho-D-glycerate <=> Phosphoenolpyruvate. 2-Phospho-D-glycerate <=> Phosphoenolpyruvate + H2O (R00658, EC 4.2.1.11). Catalysed by enolase 1/2/3: eno (JVH1_07495).
* Phenylacetic acid <=> Phenylacetyl-CoA. ATP + Phenylacetic acid + CoA <=> AMP + Diphosphate + Phenylacetyl-CoA (R02539, EC 6.2.1.30). Catalysed by phenylacetate-CoA ligase: JVH1_21630, paaK (JVH1_22630).
* Phenylacetyl-CoA <=> 2-(1,2-Epoxy-1,2-dihydrophenyl)acetyl-CoA. Phenylacetyl-CoA + Oxygen + NADPH + H+ <=> 2-(1,2-Epoxy-1,2-dihydrophenyl)acetyl-CoA + H2O + NADP+ (R09838, EC 1.14.13.149). Catalysed by ring-1,2-phenylacetyl-CoA epoxidase subunit PaaA: paaA (JVH1_22605); ring-1,2-phenylacetyl-CoA epoxidase subunit PaaB: paaB (JVH1_22610); ring-1,2-phenylacetyl-CoA epoxidase subunit PaaC: paaC (JVH1_22615); ring-1,2-phenylacetyl-CoA epoxidase subunit PaaD: paaD (JVH1_22620); ring-1,2-phenylacetyl-CoA epoxidase subunit PaaE: paaE (JVH1_22625).
* 2-Oxepin-2(3H)-ylideneacetyl-CoA <=> 3-Oxo-5,6-dehydrosuberyl-CoA semialdehyde. 2-Oxepin-2(3H)-ylideneacetyl-CoA + H2O <=> 3-Oxo-5,6-dehydrosuberyl-CoA semialdehyde (R09836, EC 3.3.2.12). Catalysed by oxepin-CoA hydrolase / 3-oxo-5,6-dehydrosuberyl-CoA semialdehyde dehydrogenase: paaZ (JVH1_22580).
* 3-Oxo-5,6-dehydrosuberyl-CoA semialdehyde <=> 3-Oxo-5,6-dehydrosuberyl-CoA. 3-Oxo-5,6-dehydrosuberyl-CoA semialdehyde + NADP+ + H2O <=> 3-Oxo-5,6-dehydrosuberyl-CoA + NADPH + H+ (R09820, EC 1.2.1.91). Catalysed by oxepin-CoA hydrolase / 3-oxo-5,6-dehydrosuberyl-CoA semialdehyde dehydrogenase: paaZ.
* 3-Oxoadipyl-CoA <=> Succinyl-CoA. Succinyl-CoA + Acetyl-CoA <=> CoA + 3-Oxoadipyl-CoA (R00829, EC 2.3.1.16). Catalysed by acetyl-CoA acyltransferase: JVH1_16730.
* Acetate <=> Acetyl-CoA. ATP + Acetate + CoA <=> AMP + Diphosphate + Acetyl-CoA (R00235, EC 6.2.1.1). Catalysed by acetyl-CoA synthetase: acsA (JVH1_37355).
* 5,10-Methylenetetrahydrofolate <=> 5-Methyltetrahydrofolate. 5-Methyltetrahydrofolate + NAD+ <=> 5,10-Methylenetetrahydrofolate + NADH + H+ (R07168, EC 1.5.1.54). Catalysed by methylenetetrahydrofolate reductase (NADH): metF (JVH1_32200).
* Pseudooxynicotine <=> 4-Oxo-1-(3-pyridyl)-1-butanone. Pseudooxynicotine + H2O + 2 Ferricytochrome c <=> 4-Oxo-1-(3-pyridyl)-1-butanone + Methylamine + 2 Ferrocytochrome c + 2 H+ (R10103, EC 1.4.2.3). Catalysed by pseudooxynicotine dehydrogenase: JVH1_17505.
* 5-Aminopentanal <=> 5-Aminopentanoate. 5-Aminopentanal + NAD+ + H2O <=> 5-Aminopentanoate + NADH + H+ (R12215, EC 1.2.1.19). Catalysed by aminobutyraldehyde dehydrogenase: JVH1_39625.
* Benzylsuccinate <=> Benzylsuccinyl-CoA. Benzylsuccinate + Succinyl-CoA <=> Benzylsuccinyl-CoA + Succinate (R05588, EC 2.8.3.15). Catalysed by benzylsuccinate CoA-transferase BbsF subunit: JVH1_42150.
* (2R)-O-Phospho-3-sulfolactate <=> (2R)-3-Sulfolactate. (2R)-O-Phospho-3-sulfolactate + H2O <=> (2R)-3-Sulfolactate + Orthophosphate (R05789, EC 3.1.3.71). Catalysed by 2-phosphosulfolactate phosphatase: JVH1_03085.
* (2R)-3-Sulfolactate <=> 3-Sulfopyruvate. (2R)-3-Sulfolactate + NAD+ <=> 3-Sulfopyruvate + NADH + H+ (R07136, EC 1.1.1.37). Catalysed by malate dehydrogenase: JVH1_05105.
* p-Cumate <=> cis-2,3-Dihydroxy-2,3-dihydro-p-cumate. p-Cumate + Oxygen + NADH + H+ <=> cis-2,3-Dihydroxy-2,3-dihydro-p-cumate + NAD+ (R05247, EC 1.14.12.25). Catalysed by p-cumate 2,3-dioxygenase subunit alpha: JVH1_23300; p-cumate 2,3-dioxygenase subunit beta: JVH1_23295.
* cis-2,3-Dihydroxy-2,3-dihydro-p-cumate <=> 2,3-Dihydroxy-p-cumate. cis-2,3-Dihydroxy-2,3-dihydro-p-cumate + NAD+ <=> 2,3-Dihydroxy-p-cumate + NADH + H+ (R05240, EC 1.3.1.58). Catalysed by 2,3-dihydroxy-2,3-dihydro-p-cumate dehydrogenase: JVH1_23285.
* Cyclohexane-1-carbonyl-CoA <=> Cyclohex-1-ene-1-carbonyl-CoA. Cyclohexane-1-carbonyl-CoA + Acceptor <=> Cyclohex-1-ene-1-carbonyl-CoA + Reduced acceptor (R05619, EC 1.3.-.-). Catalysed by cyclohexanecarboxyl-CoA dehydrogenase: JVH1_23345.
* 2-Oxocyclohexane-1-carbonyl-CoA <=> Pimeloyl-CoA. 2-Oxocyclohexane-1-carbonyl-CoA + H2O <=> Pimeloyl-CoA (R05592, EC 3.1.2.-). Catalysed by 2-ketocyclohexanecarboxyl-CoA hydrolase: JVH1_23170.
* 3-Oxopropanoate <=> Acetyl-CoA. 3-Oxopropanoate + CoA + NAD+ <=> Acetyl-CoA + CO2 + NADH + H+ (R00705, EC 1.2.1.18, 1.2.1.27). Catalysed by malonate-semialdehyde dehydrogenase (acetylating) / methylmalonate-semialdehyde dehydrogenase: JVH1_13590.
* 3-Oxopropanoate <=> Acetyl-CoA. 3-Oxopropanoate + CoA + NADP+ <=> Acetyl-CoA + CO2 + NADPH + H+ (R00706, EC 1.2.1.18). Catalysed by malonate-semialdehyde dehydrogenase (acetylating) / methylmalonate-semialdehyde dehydrogenase: JVH1_13590.
* 6-Phospho-D-gluconate <=> 2-Dehydro-3-deoxy-6-phospho-D-gluconate. 6-Phospho-D-gluconate <=> 2-Dehydro-3-deoxy-6-phospho-D-gluconate + H2O (R02036, EC 4.2.1.12). Catalysed by phosphogluconate dehydratase: edd (JVH1_25440).
* Benzoyl-CoA <=> Cyclohexa-1,5-diene-1-carbonyl-CoA. Benzoyl-CoA + Reduced ferredoxin + 2 ATP + 2 H2O <=> Cyclohexa-1,5-diene-1-carbonyl-CoA + Oxidized ferredoxin + 2 Orthophosphate + 2 ADP (R02451, EC 1.3.7.8). Catalysed by benzoyl-CoA reductase subunit B: JVH1_22970.
* Phthalate <=> cis-4,5-Dihydroxycyclohexa-1(6),2-diene-1,2-dicarboxylate. Phthalate + Oxygen + NADH + H+ <=> cis-4,5-Dihydroxycyclohexa-1(6),2-diene-1,2-dicarboxylate + NAD+ (R03630, EC 1.14.12.7). Catalysed by phthalate 4,5-dioxygenase: JVH1_38360.
* 4,5-Dihydroxyphthalate <=> 3,4-Dihydroxybenzoate. 4,5-Dihydroxyphthalate <=> 3,4-Dihydroxybenzoate + CO2 (R01635, EC 4.1.1.55). Catalysed by 4,5-dihydroxyphthalate decarboxylase: JVH1_38365.
* Benzene <=> Phenol. Benzene + Oxygen + NADH + H+ <=> Phenol + NAD+ + H2O (R10042, EC 1.14.13.244). Catalysed by phenol/toluene 2-monooxygenase (NADH) P3/A3: isoA (JVH1_41535).
* Phenol <=> Catechol. Phenol + Oxygen + NADH + H+ <=> Catechol + NAD+ + H2O (R10043, EC 1.14.13.244). Catalysed by phenol/toluene 2-monooxygenase (NADH) P3/A3: isoA.
* Anthranilate <=> Catechol. Anthranilate + Oxygen + NADH + H+ <=> Catechol + Ammonia + CO2 + NAD+ (R00823, EC 1.14.12.1). Catalysed by anthranilate 1,2-dioxygenase large subunit: JVH1_39345.
* Anthranilate <=> Catechol. Anthranilate + Oxygen + NADPH + H+ <=> Catechol + Ammonia + CO2 + NADP+ (R00825, EC 1.14.12.1). Catalysed by anthranilate 1,2-dioxygenase large subunit: JVH1_39345.
* Acetaldehyde <=> Acetate. Acetaldehyde + NAD+ + H2O <=> Acetate + NADH + H+ (R00710, EC 1.2.1.3). Catalysed by aldehyde dehydrogenase (NAD+): JVH1_10395.
* Acetate <=> Acetyl-CoA. ATP + Acetate + CoA <=> ADP + Acetyl-CoA + Orthophosphate (R00229, EC 6.2.1.13). Catalysed by acetate---CoA ligase (ADP-forming): JVH1_20100.
* Acetaldehyde <=> Acetate. Acetaldehyde + NADP+ + H2O <=> Acetate + NADPH + H+ (R00711, EC 1.2.1.5, 1.2.1.-). Catalysed by aldehyde dehydrogenase (NAD(P)+): JVH1_28700; aldehyde dehydrogenase: adh (JVH1_05915).
* Glycolate <=> Glyoxylate. Glycolate + Oxygen <=> Glyoxylate + Hydrogen peroxide (R00475, EC 1.1.3.15). Catalysed by glycolate dehydrogenase FAD-linked subunit: JVH1_35595.
* Glycolate <=> Glyoxylate. Glycolate + Acceptor <=> Glyoxylate + Reduced acceptor (R00476, EC 1.1.99.14). Catalysed by glycolate dehydrogenase FAD-linked subunit: JVH1_35595.
* Succinate + 2-Hydroxy-2,4-pentadienoate <=> 2-Hydroxy-6-oxonona-2,4-diene-1,9-dioate. 2-Hydroxy-2,4-pentadienoate + Succinate <=> 2-Hydroxy-6-oxonona-2,4-diene-1,9-dioate + H2O (R02603, EC 3.7.1.14). Catalysed by 2-hydroxy-6-oxonona-2,4-dienedioate hydrolase: JVH1_35290, JVH1_41820.
* Succinate <=> Succinyl-CoA. Succinyl-CoA + Acetate <=> Acetyl-CoA + Succinate (R10343, EC 2.8.3.18). Catalysed by succinyl-CoA:acetate CoA-transferase: JVH1_18820.
* Fumarate + Acetoacetate <=> 4-Fumarylacetoacetate. Acetoacetate + Fumarate <=> 4-Fumarylacetoacetate + H2O (R01364, EC 3.7.1.2). Catalysed by fumarylacetoacetase: fahA (JVH1_25740).
* (S)-Malate <=> Glyoxylate. (S)-Malate + CoA <=> Acetyl-CoA + H2O + Glyoxylate (R00472, EC 2.3.3.9). Catalysed by malate synthase: JVH1_33240.
* Pyruvate <=> Phosphoenolpyruvate. ATP + Pyruvate <=> ADP + Phosphoenolpyruvate (R00200, EC 2.7.1.40). Catalysed by pyruvate kinase: pyk (JVH1_12270), pyk (JVH1_24340), pyk (JVH1_32700).
* Phosphoenolpyruvate <=> Enolpyruvoyl-2-diphospho-5'-guanosine. Phosphoenolpyruvate + GTP <=> Enolpyruvoyl-2-diphospho-5'-guanosine + Diphosphate (R12646, EC 2.7.7.105). Catalysed by 2-phospho-L-lactate/phosphoenolpyruvate guanylyltransferase: cofC.
* Enolpyruvoyl-2-diphospho-5'-guanosine + 7,8-Didemethyl-8-hydroxy-5-deazariboflavin <=> Dehydro coenzyme F420-0. Enolpyruvoyl-2-diphospho-5'-guanosine + 7,8-Didemethyl-8-hydroxy-5-deazariboflavin <=> GMP + Dehydro coenzyme F420-0 (R12648, EC 2.7.8.28). Catalysed by LPPG:FO 2-phospho-L-lactate transferase: cofD.
* Pyruvate <=> Acetyl-CoA. Pyruvate + CoA + NAD+ <=> Acetyl-CoA + CO2 + NADH + H+ (R00209, EC 1.2.1.104). Catalysed by pyruvate dehydrogenase E1 component subunit alpha: pdhA (JVH1_37360); pyruvate dehydrogenase E1 component subunit beta: JVH1_37365; pyruvate dehydrogenase E1 component: JVH1_20880, aceE (JVH1_24335); dihydrolipoyl dehydrogenase: lpdA (JVH1_20375), lpdA (JVH1_20730), lpdA (JVH1_22355), lpdA (JVH1_26575); pyruvate dehydrogenase E2 component (dihydrolipoyllysine-residue acetyltransferase): sucB (JVH1_31970), JVH1_37370.
* Succinate semialdehyde <=> Succinate. Succinate semialdehyde + NAD+ + H2O <=> Succinate + NADH + H+ (R00713, EC 1.2.1.16). Catalysed by succinate-semialdehyde dehydrogenase / glutarate-semialdehyde dehydrogenase: JVH1_08490.
* Succinate semialdehyde <=> Succinate. Succinate semialdehyde + NADP+ + H2O <=> Succinate + NADPH + H+ (R00714, EC 1.2.1.16, 1.2.1.79). Catalysed by succinate-semialdehyde dehydrogenase / glutarate-semialdehyde dehydrogenase: JVH1_08490.
* 4-Methylcatechol <=> 3-Methyl-cis,cis-hexadienedioate. 4-Methylcatechol + Oxygen <=> 3-Methyl-cis,cis-hexadienedioate (R05299, EC 1.13.11.1). Catalysed by catechol 1,2-dioxygenase: JVH1_19015, catA.
* 3-Methyl-cis,cis-hexadienedioate <=> 3-Methylmuconolactone (R09229, EC 5.5.1.1). Catalysed by muconate cycloisomerase: JVH1_25420.
* Oxaloacetate <=> Phosphoenolpyruvate. GTP + Oxaloacetate <=> GDP + Phosphoenolpyruvate + CO2 (R00431, EC 4.1.1.32). Catalysed by phosphoenolpyruvate carboxykinase (GTP): JVH1_10405.
* Oxaloacetate <=> Phosphoenolpyruvate. ITP + Oxaloacetate <=> IDP + Phosphoenolpyruvate + CO2 (R00726, EC 4.1.1.32). Catalysed by phosphoenolpyruvate carboxykinase (GTP): JVH1_10405.
* Adipate semialdehyde <=> Adipate. Adipate semialdehyde + NADP+ + H2O <=> Adipate + NADPH + H+ (R05099, EC 1.2.1.4). Catalysed by NADP-dependent aldehyde dehydrogenase: JVH1_02505.
* L-Glutamate <=> L-Glutamine. 2 L-Glutamate + NADP+ <=> L-Glutamine + 2-Oxoglutarate + NADPH + H+ (R00114, EC 1.4.1.13). Catalysed by glutamate synthase (NADPH) large chain: gltB, JVH1_28355.
* L-Glutamate <=> 2-Oxoglutarate. L-Glutamate + NAD+ + H2O <=> 2-Oxoglutarate + Ammonia + NADH + H+ (R00243, EC 1.4.1.3). Catalysed by glutamate dehydrogenase (NAD(P)+): JVH1_34940.
* 2-Oxoglutarate <=> Succinyl-CoA. 2-Oxoglutarate + CoA + NAD+ <=> Succinyl-CoA + CO2 + NADH + H+ (R08549, EC 1.2.1.105). Catalysed by dihydrolipoyl dehydrogenase: lpdA; 2-oxoglutarate dehydrogenase E2 component (dihydrolipoamide succinyltransferase): JVH1_35175; multifunctional 2-oxoglutarate metabolism enzyme: JVH1_06270.
* L-Glutamate <=> 4-Aminobutanoate. L-Glutamate <=> 4-Aminobutanoate + CO2 (R00261, EC 4.1.1.15). Catalysed by glutamate decarboxylase: JVH1_06250.
* 4-Aminobutanoate <=> Succinate semialdehyde. 4-Aminobutanoate + 2-Oxoglutarate <=> Succinate semialdehyde + L-Glutamate (R01648, EC 2.6.1.19). Catalysed by 4-aminobutyrate aminotransferase: JVH1_13610; 4-aminobutyrate aminotransferase / (S)-3-amino-2-methylpropionate transaminase / 5-aminovalerate transaminase: gabT.
* L-Glutamate <=> L-Glutamyl-tRNA(Glu). tRNA(Glu) + L-Glutamate + ATP <=> L-Glutamyl-tRNA(Glu) + Diphosphate + AMP (R05578, EC 6.1.1.17). Catalysed by glutamyl-tRNA synthetase: gltX (JVH1_03830), gluQRS (JVH1_15575).
* L-Glutamyl-tRNA(Glu) <=> (S)-4-Amino-5-oxopentanoate. L-Glutamyl-tRNA(Glu) + NADPH + H+ <=> (S)-4-Amino-5-oxopentanoate + tRNA(Glu) + NADP+ (R04109, EC 1.2.1.70). Catalysed by glutamyl-tRNA reductase: JVH1_27015.
* (S)-4-Amino-5-oxopentanoate <=> 5-Aminolevulinate. 5-Aminolevulinate <=> (S)-4-Amino-5-oxopentanoate (R02272, EC 5.4.3.8). Catalysed by glutamate-1-semialdehyde 2,1-aminomutase: JVH1_07735, hemL (JVH1_27100).
* 5-Aminolevulinate <=> Porphobilinogen. 2 5-Aminolevulinate <=> Porphobilinogen + 2 H2O (R00036, EC 4.2.1.24). Catalysed by porphobilinogen synthase: hemB (JVH1_27030).
* Porphobilinogen <=> Hydroxymethylbilane. 4 Porphobilinogen + H2O <=> Hydroxymethylbilane + 4 Ammonia (R00084, EC 2.5.1.61). Catalysed by hydroxymethylbilane synthase: hemC (JVH1_27020).
* Hydroxymethylbilane <=> Uroporphyrinogen III. Hydroxymethylbilane <=> Uroporphyrinogen III + H2O (R03165, EC 4.2.1.75). Catalysed by uroporphyrinogen III methyltransferase / synthase: JVH1_27025.
* Uroporphyrinogen III <=> Precorrin 2. 2 S-Adenosyl-L-methionine + Uroporphyrinogen III <=> 2 S-Adenosyl-L-homocysteine + Precorrin 2 (R03194, EC 2.1.1.107). Catalysed by uroporphyrin-III C-methyltransferase / precorrin-2 dehydrogenase / sirohydrochlorin ferrochelatase: cobA (JVH1_03285); uroporphyrinogen III methyltransferase / synthase: JVH1_27025.
* Precorrin 2 <=> Sirohydrochlorin. Precorrin 2 + NAD+ <=> Sirohydrochlorin + NADH + H+ (R03947, EC 1.3.1.76). Catalysed by uroporphyrin-III C-methyltransferase / precorrin-2 dehydrogenase / sirohydrochlorin ferrochelatase: cobA.
* Isocitrate <=> Glyoxylate. Isocitrate <=> Succinate + Glyoxylate (R00479, EC 4.1.3.1). Catalysed by isocitrate/methylisocitrate lyase: aceA.
* 3-Phospho-D-glycerate <=> 3-Phosphonooxypyruvate. 3-Phospho-D-glycerate + NAD+ <=> 3-Phosphonooxypyruvate + NADH + H+ (R01513, EC 1.1.1.95). Catalysed by D-3-phosphoglycerate dehydrogenase / 2-oxoglutarate reductase: serA (JVH1_03850), JVH1_35005.
* D-Fructose 6-phosphate <=> D-Erythrose 4-phosphate. D-Fructose 6-phosphate + Orthophosphate <=> Acetyl phosphate + D-Erythrose 4-phosphate + H2O (R00761, EC 4.1.2.22). Catalysed by xylulose-5-phosphate/fructose-6-phosphate phosphoketolase: JVH1_29885.
* D-Fructose 6-phosphate <=> D-Fructose 1,6-bisphosphate. Diphosphate + D-Fructose 6-phosphate <=> Orthophosphate + D-Fructose 1,6-bisphosphate (R00764, EC 2.7.1.90). Catalysed by ATP-dependent phosphofructokinase / diphosphate-dependent phosphofructokinase: JVH1_03900.
* L-Lysine <=> N6-Hydroxy-L-lysine. L-Lysine + Oxygen + NADPH + H+ <=> N6-Hydroxy-L-lysine + NADP+ + H2O (R00448, EC 1.14.13.59). Catalysed by lysine N6-hydroxylase: JVH1_40830.
* Hydrogen sulfide + O-Acetyl-L-serine <=> Acetate + L-Cysteine. O-Acetyl-L-serine + Hydrogen sulfide <=> L-Cysteine + Acetate (R00897, EC 2.5.1.47). Catalysed by cysteine synthase: JVH1_27150.
* L-Serine <=> 5,10-Methylenetetrahydromethanopterin. L-Serine + 5,6,7,8-Tetrahydromethanopterin <=> 5,10-Methylenetetrahydromethanopterin + Glycine + H2O (R09099, EC 2.1.2.1). Catalysed by glycine hydroxymethyltransferase: glyA.
* 2-Phospho-D-glycerate <=> 3-Phospho-D-glycerate (R01518, EC 5.4.2.11). Catalysed by 2,3-bisphosphoglycerate-dependent phosphoglycerate mutase: JVH1_26925.
* alpha-D-Glucose 6-phosphate <=> beta-D-Fructose 6-phosphate (R02740, EC 5.3.1.9). Catalysed by glucose-6-phosphate isomerase: pgi.
* Toluate <=> cis-1,2-Dihydroxy-4-methylcyclohexa-3,5-diene-1-carboxylate. Toluate + Oxygen + NADPH + H+ <=> cis-1,2-Dihydroxy-4-methylcyclohexa-3,5-diene-1-carboxylate + NADP+ (R05291, EC 1.14.12.-). Catalysed by benzoate/toluate 1,2-dioxygenase subunit alpha: benA; benzoate/toluate 1,2-dioxygenase subunit beta: benB; benzoate/toluate 1,2-dioxygenase reductase component: benC, isoF.
* cis-1,2-Dihydroxy-4-methylcyclohexa-3,5-diene-1-carboxylate <=> 4-Methylcatechol. cis-1,2-Dihydroxy-4-methylcyclohexa-3,5-diene-1-carboxylate + NADP+ <=> 4-Methylcatechol + CO2 + NADPH + H+ (R05293, EC 1.3.1.67). Catalysed by dihydroxycyclohexadiene carboxylate dehydrogenase: JVH1_25345.
* 2,5-Dihydroxybenzoate <=> Maleylpyruvate. 2,5-Dihydroxybenzoate + Oxygen <=> Maleylpyruvate (R02656, EC 1.13.11.4). Catalysed by gentisate 1,2-dioxygenase: JVH1_20090.
* 4-Hydroxybenzoate <=> Phenol. 4-Hydroxybenzoate <=> Phenol + CO2 (R01238, EC 4.1.1.61). Catalysed by flavin prenyltransferase: JVH1_39470.
* Phenol <=> Phenolic phosphate. Phenol + ATP + H2O <=> Phenolic phosphate + AMP + Orthophosphate (R05625, EC 2.7.1.238). Catalysed by phenol phosphorylase subunit alpha: JVH1_20780.
* 3,4-Dihydroxybenzoate <=> 3-Carboxy-cis,cis-muconate. 3,4-Dihydroxybenzoate + Oxygen <=> 3-Carboxy-cis,cis-muconate (R01631, EC 1.13.11.3). Catalysed by protocatechuate 3,4-dioxygenase, alpha subunit: pcaG (JVH1_30665); protocatechuate 3,4-dioxygenase, beta subunit: pcaH (JVH1_30670).
* 4-Nitrophenol <=> 4-Nitrocatechol. 4-Nitrophenol + Oxygen + NADH + H+ <=> 4-Nitrocatechol + NAD+ + H2O (R03023, EC 1.14.13.29). Catalysed by 4-nitrophenol 2-monooxygenase: JVH1_17160.
* 4-Hydroxybenzoate <=> 3,4-Dihydroxybenzoate. 4-Hydroxybenzoate + Oxygen + NADPH + H+ <=> 3,4-Dihydroxybenzoate + NADP+ + H2O (R01298, EC 1.14.13.2). Catalysed by p-hydroxybenzoate 3-monooxygenase: JVH1_24490.
* Benzoate <=> (1R,6S)-1,6-Dihydroxycyclohexa-2,4-diene-1-carboxylate. Benzoate + NADPH + H+ + Oxygen <=> (1R,6S)-1,6-Dihydroxycyclohexa-2,4-diene-1-carboxylate + NADP+ (R05622, EC 1.14.12.10). Catalysed by benzoate/toluate 1,2-dioxygenase subunit alpha: benA; benzoate/toluate 1,2-dioxygenase subunit beta: benB; benzoate/toluate 1,2-dioxygenase reductase component: benC, isoF.
* 2,3-Dihydroxytoluene <=> 2-Hydroxy-6-keto-2,4-heptadienoate. 2,3-Dihydroxytoluene + Oxygen <=> 2-Hydroxy-6-keto-2,4-heptadienoate (R04089, EC 1.13.11.2). Catalysed by catechol 2,3-dioxygenase: JVH1_19065.
* Formaldehyde <=> Formate. 2 Formaldehyde + H2O <=> Formate + Methanol (R00614, EC 1.2.98.1). Catalysed by formaldehyde dismutase / methanol dehydrogenase: mdo (JVH1_06045).
* Methylamine <=> N-Methyl-L-glutamate. Methylamine + L-Glutamate <=> Ammonia + N-Methyl-L-glutamate (R01586, EC 2.1.1.21). Catalysed by methylamine---glutamate N-methyltransferase subunit A: JVH1_22820; methylamine---glutamate N-methyltransferase subunit B: JVH1_22825; methylamine---glutamate N-methyltransferase subunit C: JVH1_22830.
* Toluene <=> o-Cresol. Toluene + Oxygen + NADH + H+ <=> o-Cresol + NAD+ + H2O (R03560, EC 1.14.13.243). Catalysed by phenol/toluene 2-monooxygenase (NADH) P3/A3: isoA.
* o-Cresol <=> 2,3-Dihydroxytoluene. o-Cresol + Oxygen + NADH + H+ <=> 2,3-Dihydroxytoluene + NAD+ + H2O (R03608, EC 1.14.13.243). Catalysed by phenol/toluene 2-monooxygenase (NADH) P3/A3: isoA.
* Toluene <=> 3-Cresol. Toluene + Oxygen + NADPH + H+ <=> 3-Cresol + NADP+ + H2O (R03562, EC 1.14.13.-). Catalysed by toluene monooxygenase system protein B: isoB; toluene monooxygenase system ferredoxin subunit: isoC; toluene monooxygenase system protein D: isoD; toluene monooxygenase system protein E: isoE.
* 3-Hydroxybenzaldehyde <=> 3-Hydroxybenzoate. 3-Hydroxybenzaldehyde + NAD+ + H2O <=> 3-Hydroxybenzoate + NADH + H+ (R07667, EC 1.2.1.28). Catalysed by benzaldehyde dehydrogenase (NAD): JVH1_23530.
* Toluene <=> 4-Cresol. Toluene + NADH + H+ + Oxygen <=> 4-Cresol + NAD+ + H2O (R05666, EC 1.14.13.236). Catalysed by toluene monooxygenase system protein B: isoB; toluene monooxygenase system ferredoxin subunit: isoC; toluene monooxygenase system protein D: isoD; toluene monooxygenase system protein E: isoE.
* 4-Hydroxybenzaldehyde <=> 4-Hydroxybenzoate. 4-Hydroxybenzaldehyde + NAD+ + H2O <=> 4-Hydroxybenzoate + NADH + H+ (R01293, EC 1.2.1.28). Catalysed by benzaldehyde dehydrogenase (NAD): JVH1_23530.
* D-Gluconic acid <=> 6-Phospho-D-gluconate. ATP + D-Gluconic acid <=> ADP + 6-Phospho-D-gluconate (R01737, EC 2.7.1.12). Catalysed by gluconokinase: JVH1_25470.
* L-Aspartate 4-semialdehyde <=> (2S,4S)-4-Hydroxy-2,3,4,5-tetrahydrodipicolinate. L-Aspartate 4-semialdehyde + Pyruvate <=> (2S,4S)-4-Hydroxy-2,3,4,5-tetrahydrodipicolinate + H2O (R10147, EC 4.3.3.7). Catalysed by 4-hydroxy-tetrahydrodipicolinate synthase: JVH1_13500.
* Ectoine <=> 5-Hydroxyectoine. Ectoine + 2-Oxoglutarate + Oxygen <=> 5-Hydroxyectoine + Succinate + CO2 (R08050, EC 1.14.11.55). Catalysed by ectoine hydroxylase: thpD (JVH1_11650), thpD (JVH1_13355).
* 2-Oxohept-3-enedioate <=> 2,4-Dihydroxyhept-2-enedioate. 2-Oxohept-3-enedioate + H2O <=> 2,4-Dihydroxyhept-2-enedioate (R04132, EC 4.2.1.-). Catalysed by 2-oxo-hept-3-ene-1,7-dioate hydratase: hpaH (JVH1_40115).
* Pimeloyl-CoA <=> 6-Carboxyhex-2-enoyl-CoA. Pimeloyl-CoA + NAD+ <=> 6-Carboxyhex-2-enoyl-CoA + NADH + H+ (R05311, EC 1.3.1.62). Catalysed by pimeloyl-CoA dehydrogenase large subunit: JVH1_27725; pimeloyl-CoA dehydrogenase small subunit: JVH1_27730.
* 3-Hydroxypimeloyl-CoA <=> 3-Oxopimeloyl-CoA. 3-Hydroxypimeloyl-CoA + NAD+ <=> 3-Oxopimeloyl-CoA + NADH + H+ (R05305, EC 1.1.1.35). Catalysed by 3-hydroxyacyl-CoA dehydrogenase: JVH1_20260.
* 3-Oxopimeloyl-CoA <=> Glutaryl-CoA. 3-Oxopimeloyl-CoA + CoA <=> Glutaryl-CoA + Acetyl-CoA (R05586, EC 2.3.1.16). Catalysed by acetyl-CoA acyltransferase: JVH1_16730.
* Dimethylamine <=> Methylamine. Dimethylamine + H2O + Electron-transferring flavoprotein <=> Methylamine + Formaldehyde + Reduced electron-transferring flavoprotein (R01588, EC 1.5.8.1). Catalysed by dimethylamine/trimethylamine dehydrogenase: JVH1_28390.
* Trimethylamine <=> Dimethylamine. Trimethylamine + H2O + Electron-transferring flavoprotein <=> Dimethylamine + Formaldehyde + Reduced electron-transferring flavoprotein (R02511, EC 1.5.8.2). Catalysed by dimethylamine/trimethylamine dehydrogenase: JVH1_28390.
* Urate <=> 5-Hydroxyisourate. Urate + Oxygen + H2O <=> 5-Hydroxyisourate + Hydrogen peroxide (R02106, EC 1.7.3.3). Catalysed by urate oxidase: pucL (JVH1_13790).
* 5-Hydroxyisourate <=> 5-Hydroxy-2-oxo-4-ureido-2,5-dihydro-1H-imidazole-5-carboxylate. 5-Hydroxyisourate + H2O <=> 5-Hydroxy-2-oxo-4-ureido-2,5-dihydro-1H-imidazole-5-carboxylate (R06601, EC 3.5.2.17). Catalysed by 5-hydroxyisourate hydrolase: uraH (JVH1_13785), uraH (JVH1_29505).
* (S)-Allantoin <=> Allantoate. (S)-Allantoin + H2O <=> Allantoate (R02425, EC 3.5.2.5). Catalysed by allantoinase: puuE (JVH1_13735).
* Allantoate <=> (S)-Ureidoglycolate + Urea. Allantoate + H2O <=> (S)-Ureidoglycolate + Urea (R02422, EC 3.5.3.4). Catalysed by allantoicase: alc (JVH1_24305).
* Urea <=> HCO3- + Ammonia. Urea + 2 H2O <=> HCO3- + 2 Ammonia (R13420, EC 3.5.1.5). Catalysed by urease subunit alpha: JVH1_07930; urease subunit beta: JVH1_07935; urease subunit gamma: JVH1_07940.
* Ammonia <=> L-Glutamine. ATP + L-Glutamate + Ammonia <=> ADP + Orthophosphate + L-Glutamine (R00253, EC 6.3.1.2). Catalysed by glutamine synthetase: JVH1_39630.
* (S)-Ureidoglycine <=> (S)-Ureidoglycolate. (S)-Ureidoglycine + H2O <=> (S)-Ureidoglycolate + Ammonia (R05554, EC 3.5.3.26). Catalysed by (S)-ureidoglycine aminohydrolase: JVH1_35030.
* (S)-Allantoin <=> (R)(-)-Allantoin (R03925, EC 5.1.99.3). Catalysed by allantoin racemase: JVH1_08570.
* 1,3,7-Trimethyluric acid <=> 3,6,8-Trimethylallantoin. 1,3,7-Trimethyluric acid + Oxygen + 2 H2O <=> 3,6,8-Trimethylallantoin + CO2 + Hydrogen peroxide (R07981, EC 1.7.3.3). Catalysed by urate oxidase: pucL.
* Acrylic acid <=> Propenoyl-CoA. Acetyl-CoA + Acrylic acid <=> Acetate + Propenoyl-CoA (R05509, EC 2.8.3.12). Catalysed by glutaconate CoA-transferase, subunit A: JVH1_14595; glutaconate CoA-transferase, subunit B: JVH1_14590.
* Acrylic acid <=> Acrylamide. Acrylic acid + Ammonia <=> Acrylamide + H2O (R05551, EC 3.5.1.4). Catalysed by amidase: JVH1_06190, JVH1_19545.
* Acrylamide <=> Acrylonitrile. Acrylamide <=> Acrylonitrile + H2O (R05379, EC 4.2.1.84). Catalysed by nitrile hydratase subunit alpha: nthA (JVH1_19225), nthA (JVH1_35700); nitrile hydratase subunit beta: nthB (JVH1_19220), nthB (JVH1_35695).
* 3'-Phosphoadenylyl sulfate <=> Adenylyl sulfate. 3'-Phosphoadenylyl sulfate + H2O <=> Adenylyl sulfate + Orthophosphate (R00508, EC 3.1.3.7). Catalysed by 3'(2'), 5'-bisphosphate nucleotidase: JVH1_29765; bifunctional oligoribonuclease and PAP phosphatase NrnA: JVH1_03135.
* O-Succinyl-L-homoserine + Hydrogen sulfide <=> L-Homocysteine + Succinate (R01288, EC 2.5.1.48, 2.5.1.-). Catalysed by cystathionine gamma-synthase: JVH1_07130; O-succinylhomoserine sulfhydrylase: JVH1_26100.
* 3-Oxoadipate <=> 3-Oxoadipyl-CoA. Succinyl-CoA + 3-Oxoadipate <=> Succinate + 3-Oxoadipyl-CoA (R02990, EC 2.8.3.6). Catalysed by 3-oxoadipate CoA-transferase, alpha subunit: JVH1_41790; 3-oxoadipate CoA-transferase, beta subunit: JVH1_41795.
* Methanethiol <=> Dimethyl sulfide. S-Adenosyl-L-methionine + Methanethiol <=> S-Adenosyl-L-homocysteine + Dimethyl sulfide (R11546, EC 2.1.1.334). Catalysed by methanethiol S-methyltransferase: mddA (JVH1_29090).
* Thiosulfate <=> Sulfite. Thiosulfate + Cyanide ion <=> Sulfite + Thiocyanate (R01931, EC 2.8.1.1). Catalysed by thiosulfate/3-mercaptopyruvate sulfurtransferase: JVH1_12000.
* Parapyruvate <=> Pyruvate. Parapyruvate <=> 2 Pyruvate (R00008, EC 4.1.3.17). Catalysed by 4-hydroxy-4-methyl-2-oxoglutarate aldolase: JVH1_38375.
* D-Glucose 1-phosphate <=> UDP-glucose. UTP + D-Glucose 1-phosphate <=> Diphosphate + UDP-glucose (R00289, EC 2.7.7.9). Catalysed by UTP--glucose-1-phosphate uridylyltransferase: JVH1_08160.
* UDP-glucose <=> UDP-glucuronate. UDP-glucose + H2O + 2 NAD+ <=> UDP-glucuronate + 2 NADH + 2 H+ (R00286, EC 1.1.1.22). Catalysed by UDPglucose 6-dehydrogenase: JVH1_09120.
* 4-Carboxy-4-hydroxy-2-oxoadipate <=> Pyruvate + Oxaloacetate. 4-Carboxy-4-hydroxy-2-oxoadipate <=> Oxaloacetate + Pyruvate (R00350, EC 4.1.3.17). Catalysed by 4-hydroxy-4-methyl-2-oxoglutarate aldolase: JVH1_38375.
* O-Phospho-L-serine <=> L-Serine. O-Phospho-L-serine + H2O <=> L-Serine + Orthophosphate (R00582, EC 3.1.3.3). Catalysed by phosphoserine phosphatase: JVH1_02580, serB (JVH1_04060).
* Ethanol <=> Acetaldehyde. Ethanol + NADP+ <=> Acetaldehyde + NADPH + H+ (R00746, EC 1.1.1.2). Catalysed by alcohol dehydrogenase (NADP+): JVH1_26680.
* Ethanol <=> Acetaldehyde. Ethanol + NAD+ <=> Acetaldehyde + NADH + H+ (R00754, EC 1.1.1.1). Catalysed by alcohol dehydrogenase: JVH1_35260.
* D-Fructose 1-phosphate <=> Glycerone phosphate. D-Fructose 1-phosphate <=> Glycerone phosphate + D-Glyceraldehyde (R02568, EC 4.1.2.13). Catalysed by fructose-bisphosphate aldolase, class II: fbaA.
* alpha-D-Glucose <=> beta-D-Glucose (R01602, EC 5.1.3.3). Catalysed by aldose 1-epimerase: JVH1_11335.
* beta-D-Glucose <=> D-Glucono-1,5-lactone. beta-D-Glucose + NAD+ <=> D-Glucono-1,5-lactone + NADH + H+ (R01520, EC 1.1.1.47). Catalysed by glucose 1-dehydrogenase: JVH1_42135.
* beta-D-Glucose <=> D-Glucono-1,5-lactone. beta-D-Glucose + NADP+ <=> D-Glucono-1,5-lactone + NADPH + H+ (R01521, EC 1.1.1.47). Catalysed by glucose 1-dehydrogenase: JVH1_42135.
* beta-D-Glucose <=> beta-D-Glucose 6-phosphate. ATP + beta-D-Glucose <=> ADP + beta-D-Glucose 6-phosphate (R01600, EC 2.7.1.2). Catalysed by glucokinase: JVH1_10380, JVH1_32145.
* beta-D-Glucose <=> beta-D-Glucose 6-phosphate. Polyphosphate + beta-D-Glucose <=> Polyphosphate + beta-D-Glucose 6-phosphate (R02187, EC 2.7.1.63). Catalysed by polyphosphate glucokinase: ppgK (JVH1_01865).
* alpha-D-Glucose <=> alpha-D-Glucose 6-phosphate. ATP + alpha-D-Glucose <=> ADP + alpha-D-Glucose 6-phosphate (R01786, EC 2.7.1.2). Catalysed by glucokinase: JVH1_10380, JVH1_32145.
* alpha-D-Glucose <=> alpha-D-Glucose 6-phosphate. Polyphosphate + alpha-D-Glucose <=> Polyphosphate + alpha-D-Glucose 6-phosphate (R02189, EC 2.7.1.63). Catalysed by polyphosphate glucokinase: ppgK.
* D-Glucose 1-phosphate <=> alpha-D-Glucose 6-phosphate (R00959, EC 5.4.2.2). Catalysed by phosphoglucomutase: pgm (JVH1_04225).
* myo-Inositol <=> 2,4,6/3,5-Pentahydroxycyclohexanone. myo-Inositol + NAD+ <=> 2,4,6/3,5-Pentahydroxycyclohexanone + NADH + H+ (R01183, EC 1.1.1.18). Catalysed by myo-inositol 2-dehydrogenase / D-chiro-inositol 1-dehydrogenase: JVH1_09960, JVH1_17095.
